Alanine, aspartate and glutamate metabolism in an organism or community that the file does not name
Subsystem of Latest workspace (chan-csu/OptForce_Bdoh), a genome-scale metabolic model of an organism or community that the file does not name. It holds 3 reactions and 6 genes.
The model file names no subsystems; reactions are grouped by the subsystem or pathway that their identifiers have in BiGG, VMH, KEGG or MetaCyc, so a group may be only a fragment of its pathway.

reaction | equation | compartment | EC | gene rule | PMID
ASPARTATE-RACEMASE-RXN: L-Aspartate racemase | L-Aspartate <=> D-Aspartate | several | - | CLAU_0906 | -
ASPARTATE-4-DECARBOXYLASE-RXN: L-Aspartate 4-carboxy-lyase | H+ + L-Aspartate => CO2 + L-Alanine | several | - | CLAU_1188 | -
6.3.4.16-RXN: Carbon-dioxide:ammonia ligase | NH3 + H2O + 2 ATP + CO2 => 3 H+ + Phosphate + 2 ADP + Carbamoylphosphate | several | - | (CLAU_0567 and CLAU_0568) or (CLAU_2444 and CLAU_2445) | -

Genes: CLAU_0906, CLAU_1188, CLAU_0567, CLAU_0568, CLAU_2444, CLAU_2445